One subsystem of AGORA2 Klebsiella pneumoniae subsp pneumoniae LZ, a genome-scale metabolic model of Klebsiella pneumoniae subsp pneumoniae LZ, version 2.01: 11 reactions and 24 genes.
Reactions are grouped by the subsystem they have in other AGORA2 strains.

1. S-Alkyl-L-cysteine S-oxide alkyl-sulfenate-lyase
   S-Alkyl-L-cysteine S-oxide <=> 2-aminoacrylic acid + Alkyl sulfenate  (cytoplasm)
   Genes: Y1W_RS0122800 or WP_004149836.1 or WP_016947441.1

2. thiol-containing-reductant:hydroperoxide oxidoreductase
   2 Aryl thiol + Hydroperoxide <=> H2O + alcohol + Oxidized thiol-containing reductant (R-S-S-R)  (cytoplasm)
   Genes: WP_002906030.1 or WP_002890386.1 or WP_002913805.1

3. 2-mercaptoethanesulfonate,acetoacetate:NADP+ oxidoreductase
   Acetoacetate + Coenzyme M + NADP+ <=> CO2 + NADPH + 2-(2-Oxopropylthio)ethanesulfonate  (cytoplasm)
   Genes: WP_002898019.1

4. S-Methyl-3-phospho-1-thio-D-glycerate phosphohydrolase
   H2O + S-Methyl-3-phospho-1-thio-D-glycerate <=> H+ + S-Methyl-1-thio-D-glycerate + phosphate  (cytoplasm)
   Genes: WP_004188345.1 or Y1W_RS0101470

5. Sulfate adenyltransferase, EC 2.7.7.4
   ATP + GTP + H2O + sulfate => 5-adenylyl sulfate(2-) + GDP + phosphate + Diphosphate  (cytoplasm)
   Genes: Y1W_RS0125535 and (Y1W_RS0125530 or WP_016947558.1)

6. sulfite reductase (NADPH2), EC 1.8.2.2
   3 H2O + Hydrogen sulfide + 3 NADP+ <=> 5 H+ + 3 NADPH + Sulfite  (cytoplasm)
   Genes: Y1W_RS0125505 and Y1W_RS0125510

7. Thiosulfate Sulfurtransferase, EC 2.8.1.1
   hydrogen cyanide + thiosulfate(2-) <=> H+ + Sulfite + thiocyanate  (cytoplasm)
   Genes: Y1W_RS0101295

8. Taurine dioxygenase, EC 1.14.11.17
   2-Oxoglutarate + O2 + Taurine => Aminoacetaldehyde + CO2 + H+ + Sulfite + Succinate  (cytoplasm)
   Genes: Y1W_RS0124480

9. FMN-dependent monooxygenase taurine
   Reduced FMN + O2 + Taurine => Aminoacetaldehyde + FMN + H2O + H+ + Sulfite  (cytoplasm)
   Genes: WP_016947511.1 or WP_002915347.1 or Y1W_RS0125350 or WP_016946985.1 or Y1W_RS0115120 or Y1W_RS0124530

10. AMP,sulfite:thioredoxin-disulfide oxidoreductase(adenosine-5-phosphosulfate-forming), EC 1.8.4.10
   H2O + Phosphoadenosine phosphosulfate + Reduced thioredoxin => AMP + 2 H+ + phosphate + Sulfite + Oxidized thioredoxin  (cytoplasm)
   Genes: Y1W_RS0125515 and unknown gene

11. Thioredoxin reductase (EC 1.8.1.9)
   H+ + NADPH + Oxidized thioredoxin <=> NADP+ + Reduced thioredoxin  (cytoplasm)
   Genes: Y1W_RS0115355

Genes: Y1W_RS0122800, WP_004149836.1, WP_016947441.1, WP_002906030.1, WP_002890386.1, WP_002913805.1, WP_002898019.1, WP_004188345.1, Y1W_RS0101470, Y1W_RS0125515, Y1W_RS0125535, Y1W_RS0125530, WP_016947558.1, Y1W_RS0125505, Y1W_RS0125510, Y1W_RS0124480, WP_016947511.1, WP_002915347.1, Y1W_RS0125350, WP_016946985.1, Y1W_RS0115120, Y1W_RS0124530, Y1W_RS0101295, Y1W_RS0115355

Subsystem: Sulfur metabolism